KBase model GCF_000737575.1: Pyrimidine metabolism
Organism: Synechococcus sp. KORDI-49
32 reactions and 24 genes.
The model file names no subsystems; reactions are grouped by the subsystem or pathway that their identifiers have in BiGG, VMH, KEGG or MetaCyc, so a group may be only a fragment of its pathway.

1. ATP:dCDP phosphotransferase, EC 2.7.4.6
   ATP + dCDP ⇌ ADP + dCTP  (cytosol)
   Genes: KR49_RS07370

2. dCTP aminohydrolase, EC 3.5.4.13
   H2O + H+ + dCTP → NH3 + dUTP  (cytosol)
   Genes: KR49_RS09540

3. ATP:dUDP phosphotransferase, EC 2.7.4.6
   ATP + dUDP ⇌ ADP + dUTP  (cytosol)
   Genes: KR49_RS07370

4. Cytosine aminohydrolase, EC 3.5.4.1
   H2O + H+ + Cytosine → NH3 + Uracil  (cytosol)
   Genes: KR49_RS12580

5. uracil hydro-lyase (adding D-ribose 5-phosphate;pseudouridine-5'-phosphate-forming), EC 3.2.-.-, 4.2.1.70
   Uracil + ribose-5-phosphate → H2O + Pseudouridine 5'-phosphate  (cytosol)
   Genes: (KR49_RS05440 and KR49_RS10015) or (KR49_RS04325 and KR49_RS03105 and KR49_RS07155 and KR49_RS04610)

6. UMP:diphosphate phospho-alpha-D-ribosyltransferase, EC 2.4.2.9
   Uracil + PRPP → PPi + H+ + UMP  (cytosol)
   Genes: KR49_RS02345

7. GTP:uridine 5'-phosphotransferase, EC 2.7.1.48
   GTP + Uridine ⇌ GDP + H+ + UMP  (cytosol)
   Genes: KR49_RS01195

8. ATP:uridine 5'-phosphotransferase, EC 2.7.1.48
   ATP + Uridine ⇌ ADP + H+ + UMP  (cytosol)
   Genes: KR49_RS01195

9. ITP:uridine 5'-phosphotransferase, EC 2.7.1.48
   ITP + Uridine ⇌ H+ + IDP + UMP  (cytosol)
   Genes: KR49_RS01195

10. ATP:UMP phosphotransferase, EC 2.7.4.14, 2.7.4.22, 2.7.4.4
   ATP + H+ + UMP → ADP + UDP  (cytosol)

11. Orotidine-5'-phosphate:diphosphate phospho-alpha-D-ribosyl-transferase, EC 2.4.2.10
   PRPP + Orotate → PPi + H+ + Orotidylic acid  (cytosol)
   Genes: KR49_RS09330

12. orotidine-5'-phosphate carboxy-lyase (UMP-forming), EC 4.1.1.23
   H+ + Orotidylic acid → CO2 + UMP  (cytosol)
   Genes: KR49_RS05300

13. (S)-Dihydroorotate amidohydrolase, EC 3.5.2.3
   H2O + S-Dihydroorotate ⇌ H+ + N-Carbamoyl-L-aspartate  (cytosol)
   Genes: KR49_RS11660 and KR49_RS00265

14. GTP:cytidine 5'-phosphotransferase, EC 2.7.1.-, 2.7.1.48
   GTP + Cytidine ⇌ GDP + CMP + H+  (cytosol)
   Genes: KR49_RS01195

15. 5-Methylcytosine aminohydrolase, EC 3.5.4.1
   H2O + H+ + 5-Methylcytosine → NH3 + Thymine  (cytosol)
   Genes: KR49_RS12580

16. hydrogen-carbonate:L-glutamine amido-ligase (ADP-forming, carbamate-phosphorylating), EC 6.3.5.5
   H2O + 2 ATP + L-Glutamine + H2CO3 → 2 ADP + Phosphate + L-Glutamate + 2 H+ + Carbamoylphosphate  (cytosol)
   Genes: KR49_RS02780 and KR49_RS03760

17. Carbamoyl-phosphate:L-aspartate carbamoyltransferase, EC 2.1.3.2
   L-Aspartate + Carbamoylphosphate → Phosphate + H+ + N-Carbamoyl-L-aspartate  (cytosol)
   Genes: KR49_RS09650 and KR49_RS12010

18. ATP:cytidine 5'-phosphotransferase, EC 2.7.1.-, 2.7.1.213, 2.7.1.48
   ATP + Cytidine ⇌ ADP + CMP + H+  (cytosol)
   Genes: KR49_RS01195

19. Deoxycytidine aminohydrolase, EC 3.5.4.14, 3.5.4.5
   H2O + H+ + Deoxycytidine → NH3 + Deoxyuridine  (cytosol)
   Genes: KR49_RS11425

20. 2'-Deoxyuridine 5'-monophosphate phosphohydrolase, EC 3.1.3.5
   H2O + dUMP ⇌ Phosphate + Deoxyuridine  (cytosol)
   Genes: KR49_RS12775

21. Cytidine aminohydrolase, EC 3.5.4.5
   H2O + H+ + Cytidine → NH3 + Uridine  (cytosol)
   Genes: KR49_RS11425

22. ATP:CDP phosphotransferase, EC 2.7.4.6
   ATP + CDP ⇌ ADP + CTP  (cytosol)
   Genes: KR49_RS07370

23. UTP:ammonia ligase(ADP-forming), EC 6.3.4.2
   ATP + NH3 + UTP ⇌ ADP + Phosphate + CTP + 2 H+  (cytosol)
   Genes: KR49_RS07690

24. CTP aminohydrolase, EC 3.5.4.13
   H2O + CTP + H+ → NH3 + UTP  (cytosol)
   Genes: KR49_RS09540

25. UTP:L-glutamine amido-ligase (ADP-forming), EC 6.3.4.2
   H2O + ATP + L-Glutamine + UTP → ADP + Phosphate + L-Glutamate + CTP + 2 H+  (cytosol)
   Genes: KR49_RS07690

26. 2'-Deoxyuridine 5'-triphosphate:oxydized-thioredoxin 2'-oxidoreductase, EC 1.17.4.2
   CTP + trdrd → H2O + dCTP + trdox  (cytosol)

27. NADPH:oxidized-thioredoxin oxidoreductase, EC 1.6.4.5, 1.8.1.9
   NADPH + H+ + trdox ⇌ NADP + trdrd  (cytosol)
   Genes: KR49_RS04600

28. UTP:cytidine 5'-phosphotransferase, EC 2.7.1.48
   UTP + Cytidine ⇌ UDP + CMP + H+  (cytosol)
   Genes: KR49_RS01195

29. ATP:UDP phosphotransferase, EC 2.7.4.6
   ATP + UDP ⇌ ADP + UTP  (cytosol)
   Genes: KR49_RS07370

30. 5,10-methylenetetrahydrofolate,NADPH:dUMP C-methyltransferase, EC 2.1.1.148
   5-10-Methylenetetrahydrofolate + dUMP + FADH2 → FAD + H+ + Tetrahydrofolate + dTMP  (cytosol)

31. ATP:dTMP phosphotransferase, EC 2.7.4.12, 2.7.4.13, 2.7.4.9
   ATP + H+ + dTMP ⇌ ADP + dTDP  (cytosol)
   Genes: KR49_RS06770

32. ATP:dTDP phosphotransferase, EC 2.7.4.6
   ATP + dTDP ⇌ ADP + TTP  (cytosol)
   Genes: KR49_RS07370

Genes: KR49_RS07370, KR49_RS05300, KR49_RS12580, KR49_RS09330, KR49_RS11660, KR49_RS00265, KR49_RS01195, KR49_RS05440, KR49_RS10015, KR49_RS04325, KR49_RS03105, KR49_RS07155, KR49_RS04610, KR49_RS02345, KR49_RS07690, KR49_RS09650, KR49_RS12010, KR49_RS09540, KR49_RS02780, KR49_RS03760, KR49_RS11425, KR49_RS12775, KR49_RS06770, KR49_RS04600